lane121s003962_megahit (franciscozorrilla/soil_auxo): Alternate Carbon and Nitrogen source, Amines and Polyamines Metabolism
Organism: an organism or community that the file does not name
3 reactions and 1 gene.
The model file names no subsystems; reactions are grouped by the subsystem or pathway that their identifiers have in BiGG, VMH, KEGG or MetaCyc, so a group may be only a fragment of its pathway.

- Betaine aldehyde + H2O + NADP+ → Glycine betaine + 2 H+ + NADPH in the cytosol. Betaine-aldehyde dehydrogenase (EC 1.2.1.8), encoded by k141_463_flag_1_multi_4_0000_len_4653_3.
- Glycine betaine + H2O + O2 → N,N-Dimethylglycine + Formaldehyde + Hydrogen peroxide in the cytosol. Glycine betaine demethylase, no gene assigned.
- N,N-Dimethylglycine + H2O + NAD+ ⇌ Formaldehyde + H+ + NADH + Sarcosine in the cytosol. Dimethylglycine dehydrogenase, no gene assigned.